ecoli-GEM (hongzhonglu/AlphaGEM): Transport, periplasmatic
Organism: Escherichia coli str. K-12 substr. MG1655
5 reactions and 2 genes.
The model file names no subsystems; reactions are grouped by the subsystem or pathway that their identifiers have in BiGG, VMH, KEGG or MetaCyc, so a group may be only a fragment of its pathway.

- Thymidine [peroxisome] + H+ [peroxisome] <=> Thymidine [cytoplasm] + H+ [cytoplasm]. thymidine transport in via proton symport, reversible (periplasm), encoded by xapB [b2406].
- Uridine [peroxisome] + H+ [peroxisome] <=> Uridine [cytoplasm] + H+ [cytoplasm]. uridine transport in via proton symport, reversible (periplasm), encoded by xapB [b2406].
- Cytidine [peroxisome] + H+ [peroxisome] <=> Cytidine [cytoplasm] + H+ [cytoplasm]. cytidine transport in via proton symport, reversible (periplasm), encoded by xapB [b2406].
- H+ [peroxisome] + L-Isoleucine [peroxisome] => H+ [cytoplasm] + L-Isoleucine [cytoplasm]. L-isoleucine transport via proton symport (periplasm), encoded by brnQ [b0401].
- H+ [peroxisome] + L-Valine [peroxisome] => H+ [cytoplasm] + L-Valine [cytoplasm]. L-valine transport via proton symport (periplasm), encoded by brnQ [b0401].